Path2Models BMID000000142523: Arginine and proline metabolism
Organism: Helicobacter pylori (strain F32)
29 reactions and 15 genes.
The model assigns no subsystems; reactions are grouped by the KEGG pathway of their KEGG reaction, so a group may be only a fragment of its pathway. Arrows are two-way because the pipeline did not curate directions.

reaction | equation | compartment | EC | gene rule | PMID
MNXR32767_i: L-Glutamate:ammonia ligase (ADP-forming) | H(+) + L-glutamine zwitterion + ADP + phosphate <=> NH4(+) + ATP + L-glutamate | intracellular | 6.3.1.2 | HPF32_0492 | -
MNXR33333_i: L-Glutamate:NADP+ oxidoreductase (deaminating) | H2O + NADP(+) + L-glutamate <=> H(+) + NH4(+) + 2-oxoglutarate + NADPH | intracellular | 1.4.1.13, 1.4.1.2, 1.4.1.3, 1.4.1.4 | HPF32_0330 or HPF32_0648 | -
MNXR59766_i: L-erythro-4-hydroxyglutamate:2-oxoglutarate aminotransferase | 2-oxoglutarate + 4-hydroxy-L-glutamate(1-) <=> L-glutamate + D-4-hydroxy-2-oxoglutarate | intracellular | 2.6.1.1, 2.6.1.23 | HPF32_0648 | -
MNXR56317_i: D-4-Hydroxy-2-oxoglutarate glyoxylate-lyase | pyruvate + glyoxylate <=> D-4-hydroxy-2-oxoglutarate | intracellular | 4.1.1.3, 4.1.2.14, 4.1.3.16 | HPF32_1035 | -
MNXR59767_i: D-Aspartate:2-oxoglutarate aminotransferase | 4-hydroxy-L-glutamate(1-) + oxaloacetate <=> D-4-hydroxy-2-oxoglutarate + D-aspartate(1-) | intracellular | 2.6.1.21 | HPF32_0648 | -
MNXR32068_i: (S)-1-pyrroline-5-carboxylate:NAD+ oxidoreductase | 2 H2O + (S)-1-pyrroline-5-carboxylate + NAD(+) <=> H(+) + NADH(2-) + L-glutamate | intracellular | 1.5.1.-, 1.5.1.12 | HPF32_0062 | -
MNXR32829_i: (S)-1-pyrroline-5-carboxylate:NADP+ oxidoreductase | 2 H2O + (S)-1-pyrroline-5-carboxylate + NADP(+) <=> H(+) + NADPH + L-glutamate | intracellular | 1.5.1.12 | HPF32_0062 | -
MNXR32297_i: L-Glutamate 5-semialdehyde:NAD+ oxidoreductase | H2O + L-glutamic 5-semialdehyde zwitterion + NAD(+) <=> 2 H(+) + NADH(2-) + L-glutamate | intracellular | 1.5.1.12 | HPF32_0062 | -
MNXR32818_i: L-glutamate:NAD+ oxidoreductase (deaminating) | H2O + NAD(+) + L-glutamate <=> H(+) + NADH(2-) + NH4(+) + 2-oxoglutarate | intracellular | 1.4.1.2, 1.4.1.3, 1.4.1.4 | HPF32_0330 or HPF32_0648 | -
MNXR4062_i: L-Proline:NAD+ 5-oxidoreductase | H(+) + H(+) + NADH(2-) + (S)-1-pyrroline-5-carboxylate <=> L-proline + NAD(+) | intracellular | 1.5.1.2, 1.5.99.8 | HPF32_1093 or HPF32_0062 | -
MNXR3011_i: trans-4-Hydroxy-L-proline:NAD+ 5-oxidoreductase | H(+) + H(+) + NADH(2-) + 1-pyrroline-3-hydroxy-5-carboxylate <=> NAD(+) + trans-4-hydroxy-L-proline zwitterion | intracellular | 1.5.1.12, 1.5.1.2 | HPF32_1093 | -
MNXR3012_i: trans-4-Hydroxy-L-proline:NADP+ 5-oxidoreductase | H(+) + H(+) + NADPH + 1-pyrroline-3-hydroxy-5-carboxylate <=> NADP(+) + trans-4-hydroxy-L-proline zwitterion | intracellular | 1.5.1.12, 1.5.1.2 | HPF32_1093 | -
MNXR59472_i: trans-4-Hydroxy-L-proline:(acceptor) oxidoreductase | H(+) + FADH2 + 1-pyrroline-3-hydroxy-5-carboxylate <=> trans-4-hydroxy-L-proline zwitterion + FAD | intracellular | 1.5.-.-, 1.5.1.12, 1.5.99.8 | HPF32_1093 | -
MNXR55820_i: L-Proline:NADP+ 5-oxidoreductase | 2 H(+) + (S)-1-pyrroline-5-carboxylate + NADPH <=> L-proline + NADP(+) | intracellular | 1.5.1.2 | HPF32_1093 or HPF32_0062 | -
MNXR26535_i: L-1-Pyrroline-3-hydroxy-5-carboxylate:NADP+ oxidoreductase | 2 H2O + NADP(+) + 1-pyrroline-3-hydroxy-5-carboxylate <=> H(+) + 4-hydroxy-L-glutamate(1-) + NADPH | intracellular | 1.5.1.12 | HPF32_0062 | -
MNXR26532_i: L-1-Pyrroline-3-hydroxy-5-carboxylate:NAD+ oxidoreductase | 2 H2O + NAD(+) + 1-pyrroline-3-hydroxy-5-carboxylate <=> H(+) + NADH(2-) + 4-hydroxy-L-glutamate(1-) | intracellular | 1.5.1.-, 1.5.1.12 | HPF32_0062 | -
MNXR54919_i: L-erythro-4-Hydroxyglutamate:NAD+ oxidoreductase | H2O + L-4-hydroxyglutamate semialdehyde + NAD(+) <=> 2 H(+) + NADH(2-) + 4-hydroxy-L-glutamate(1-) | intracellular | 1.5.1.12, 1.5.99.8 | HPF32_0062 | -
MNXR56693_i: L-proline:(acceptor) oxidoreductase | H(+) + AH2 + (S)-1-pyrroline-5-carboxylate <=> L-proline + an oxidized electron acceptor | intracellular | 1.5.99.8 | HPF32_0062 or HPF32_1093 | -
MNXR5297_i: Urea amidohydrolase | 2 H(+) + urea + H2O <=> CO(2) + 2 NH4(+) | intracellular | 3.5.1.5 | HPF32_0082 or HPF32_0083 | -
MNXR778_i: L-arginine carboxy-lyase (agmatine-forming) | H(+) + L-argininium(1+) <=> CO(2) + agmatinium(2+) | intracellular | 4.1.1.19 | HPF32_0372 | -
MNXR6619_i: N-Carbamoylputrescine amidohydrolase | 2 H(+) + N-carbamoylputrescinium(1+) + H2O <=> putrescine + CO(2) + NH4(+) | intracellular | 3.5.1.53 | HPF32_0725 | -
MNXR61034_i: carboxyspermidine carboxy-lyase (spermidine-forming) | H(+) + carboxyspermidine <=> spermidine(3+) + CO(2) | intracellular | 4.1.1.-, 4.1.1.96 | HPF32_0018 | -
MNXR61035_i: carboxynorspermidine carboxy-lyase (norspermidine-forming) | H(+) + carboxynorspermidine <=> CO(2) + bis(3-azaniumylpropyl)azanium | intracellular | 4.1.1.-, 4.1.1.96 | HPF32_0018 | -
MNXR4892_i: S-adenosylmethioninamine:putrescine 3-aminopropyltransferase | H(+) + spermidine(3+) + 5'-S-methyl-5'-thioadenosine <=> putrescine + S-adenosylmethioninaminium | intracellular | 2.5.1.16 | HPF32_0800 | -
MNXR4895_i: S-adenosylmethioninamine:spermidine 3-aminopropyltransferase | H(+) + 5'-S-methyl-5'-thioadenosine + spermine(4+) <=> spermidine(3+) + S-adenosylmethioninaminium | intracellular | 2.5.1.16, 2.5.1.22 | HPF32_0800 | -
MNXR55041_i: 4-Guanidinobutanamide amidohydrolase | H2O + 4-guanidiniumylbutanamide(1+) <=> 4-guanidinobutanoic acid zwitterion + NH4(+) | intracellular | 3.5.1.4 | HPF32_0304 | -
MNXR32746_i: L-Glutamine amidohydrolase | H2O + L-glutamine zwitterion <=> NH4(+) + L-glutamate | intracellular | 1.4.1.13, 1.4.7.1, 3.5.1.2, 3.5.1.38, 4.3.3.6, 6.3.5.4, 6.3.5.5 | HPF32_0492 | -
MNXR780_i: L-Arginine amidinohydrolase | H2O + L-argininium(1+) <=> L-ornithinium(1+) + urea | intracellular | 3.5.3.1 | HPF32_1424 | -
MNXR6117_i: N-Methylimidazolidine-2,4-dione amidohydrolase (ATP-hydrolysing) | 2 H(+) + N-carbamoylsarcosinate + ADP + phosphate <=> N-methylhydantoin + 2 H2O + ATP | intracellular | 3.5.2.14 | HPF32_0629 | -